One subsystem of Path2Models BMID000000141585, a genome-scale metabolic model of Corynebacterium pseudotuberculosis 316: 7 reactions and 7 genes.
The model assigns no subsystems; reactions are grouped by the KEGG pathway of their KEGG reaction, so a group may be only a fragment of its pathway. Arrows are two-way because the pipeline did not curate directions.

- 2 H(+) + succinate(2-) + NADPH <=> 4-oxobutanoate + H2O + NADP(+) in the intracellular. Succinate-semialdehyde:NADP+ oxidoreductase (EC 1.2.1.16, 1.2.1.79), encoded by Cp316_0662 or Cp316_1990.
- 2 H(+) + NADH(2-) + succinate(2-) <=> 4-oxobutanoate + H2O + NAD(+) in the intracellular. Succinate-semialdehyde:NAD+ oxidoreductase (EC 1.2.1.16, 1.2.1.24), encoded by Cp316_0662 or Cp316_1990.
- 3,4-dihydroxyphenylethyleneglycol + NAD(+) <=> H(+) + NADH(2-) + 3,4-dihydroxymandelaldehyde in the intracellular. 3,4-dihydroxyphenylethyleneglycol:NAD+ oxidoreductase (EC 1.1.1.1), encoded by Cp316_1947.
- H2O + 3-fumarylpyruvate <=> H(+) + pyruvate + fumarate(2-) in the intracellular. 3-fumarylpyruvate fumarylhydrolase (EC 3.7.1.-, 3.7.1.20, 3.7.1.5), encoded by Cp316_0165.
- pyruvate + L-tyrosine zwitterion <=> 3-(4-hydroxyphenyl)pyruvate + L-alanine zwitterion in the intracellular. L-tyrosine:pyruvate aminotransferase (EC 2.6.1.58), encoded by Cp316_0134 or Cp316_1414 or Cp316_1532.
- 2-oxoglutarate + L-tyrosine zwitterion <=> 3-(4-hydroxyphenyl)pyruvate + L-glutamate in the intracellular. L-tyrosine:2-oxoglutarate aminotransferase (EC 2.6.1.1, 2.6.1.5, 2.6.1.57, 2.6.1.9), encoded by Cp316_0134 or Cp316_1414 or Cp316_1532.
- H(+) + H2O + dioxygen + L-tyrosine zwitterion <=> H(+) + NH4(+) + 3-(4-hydroxyphenyl)pyruvate + hydrogen peroxide in the intracellular. L-Tyrosine:oxygen oxidoreductase (deaminating) (EC 1.4.3.2), encoded by Cp316_0134 or Cp316_1414 or Cp316_1532.

Subsystem: Tyrosine metabolism